formaldehyde assimilation I (serine pathway) in an organism or community that the file does not name
Subsystem of output_orthofinder_from_ec042 (PaulineGHG/aucomana), a genome-scale metabolic model of an organism or community that the file does not name. It holds 6 reactions and 10 genes.

reaction | equation | compartment | EC | gene rule | PMID
glycerate kinase 1 | D-glycerate + ATP => H+ + 2-phospho-D-glycerate + ADP | cytosol | - | (EcHS_A0587) or (EcHS_A3313) | -
enolase | 2-phospho-D-glycerate <=> H2O + phosphoenolpyruvate | cytosol | - | EcHS_A2923 | -
phosphoenolpyruvate carboxylase | phosphoenolpyruvate + hydrogencarbonate => phosphate + oxaloacetate | cytosol | - | EcHS_A4190 | -
NAD-dependent malic enzyme | (S)-malate + NAD+ <=> oxaloacetate + NADH + H+ | cytosol | - | (EcHS_A3425) or (EcHS_A1564) | -
2,3-bisphosphoglycerate-dependent phosphoglycerate mutase | 2-phospho-D-glycerate <=> 3-phospho-D-glycerate | cytosol | - | (EcHS_A4631) or (EcHS_A0809) or (EcHS_A3824) | -
serine hydroxymethyltransferase | L-serine + a tetrahydrofolate <=> a 5,10-methylenetetrahydrofolate + glycine + H2O | cytosol | - | EcHS_A2704 | -